Pathway: Pantothenate and CoA biosynthesis - Chlamydia trachomatis L2b/Ams4
KEGG pathway ctls00770
Organism: Chlamydia trachomatis L2b/Ams4 (Prokaryotes > Bacteria > Chlamydiota > Chlamydia)
Genes are placed on KEGG's reference pathway by orthology. The organism may not use every step.
Class: Metabolism > Metabolism of cofactors and vitamins

## Reactions
* Dephospho-CoA => CoA. ATP + Dephospho-CoA <=> ADP + CoA (R00130, EC 2.7.1.24). Catalysed by dephospho-CoA kinase: L2BAMS4_00517.
* CoA + Apo-[acyl-carrier protein] => Acyl-carrier protein + Adenosine 3',5'-bisphosphate. CoA + Apo-[acyl-carrier protein] <=> Adenosine 3',5'-bisphosphate + Acyl-carrier protein (R01625, EC 2.7.8.7). Catalysed by holo-[acyl-carrier protein] synthase: L2BAMS4_00101.

## Compounds on the reference map, across all species
CoA; Pyruvate; L-Aspartate; Adenosine 3',5'-bisphosphate; L-Cysteine; beta-Alanine; Uracil; 3-Methyl-2-oxobutanoic acid; L-Valine; Acyl-carrier protein; 5,6-Dihydrouracil; (R)-Pantoate; Spermine; Pantetheine; Pantothenate; Dephospho-CoA; 2-Dehydropantoate; (R)-4-Dehydropantoate; (R)-3,3-Dimethylmalate; Pantetheine 4'-phosphate; 3-Ureidopropionate; D-4'-Phosphopantothenate; Apo-[acyl-carrier protein]; N-((R)-Pantothenoyl)-L-cysteine; (R)-2,3-Dihydroxy-3-methylbutanoate; (R)-4'-Phosphopantothenoyl-L-cysteine; 3-Aminopropanal; Pantothenol; (S)-2-Acetolactate; (R)-4-Phosphopantoate

## Related pathways
* Glycolysis / Gluconeogenesis; Pyrimidine metabolism; Alanine, aspartate and glutamate metabolism; Cysteine and methionine metabolism; Arginine and proline metabolism; Propanoate metabolism
